Glyoxylate and dicarboxylate metabolism in Calditerrivibrio nitroreducens (strain DSM 19672 / NBRC 101217 / Yu37-1)
Subsystem of Path2Models BMID000000140866, a genome-scale metabolic model of Calditerrivibrio nitroreducens (strain DSM 19672 / NBRC 101217 / Yu37-1). It holds 24 reactions and 30 genes.
The model assigns no subsystems; reactions are grouped by the KEGG pathway of their KEGG reaction, so a group may be only a fragment of its pathway. Arrows are two-way because the pipeline did not curate directions.

reaction | equation | compartment | EC | gene rule | PMID
isocitrate hydro-lyase (cis-aconitate-forming) | H2O + cis-aconitate(3-) <-> isocitrate(3-) | intracellular | 4.2.1.3 | Calni_0986 or Calni_1064 | -
citrate hydro-lyase (cis-aconitate-forming) | H2O + cis-aconitate(3-) <-> citrate | intracellular | 4.2.1.3, 4.2.1.4 | Calni_0986 or Calni_1064 or MetaCyc_GHD1_1004_MONOMER or MetaCyc_GHD1_1085_MONOMER | -
acetyl-CoA:oxaloacetate C-acetyltransferase (thioester-hydrolysing) | H2O + acetyl-CoA(4-) + oxaloacetate <-> H(+) + CoA + citrate | intracellular | 2.3.3.1, 2.3.3.3, 4.1.3.7 | Calni_1272 or MetaCyc_GHD1_1296_MONOMER | -
Acetyl-CoA:acetyl-CoA C-acetyltransferase | CoA + acetoacetyl-CoA(4-) <-> 2 acetyl-CoA(4-) | intracellular | 2.3.1.16, 2.3.1.9 | Calni_1354 | -
L-Glutamate:ammonia ligase (ADP-forming) | H(+) + L-glutamine zwitterion + ADP + phosphate <-> NH4(+) + ATP + L-glutamate | intracellular | 6.3.1.2 | Calni_1585 or MetaCyc_GHD1_1623_MONOMER | -
L-glutamate:ferredoxin oxidoreductase (transaminating) | 2 H(+) + 2 reduced ferredoxin + 2-oxoglutarate + L-glutamine zwitterion <-> 2 oxidized ferredoxin + 2 L-glutamate | intracellular | 1.4.7.1 | MetaCyc_GHD1_172_MONOMER | -
glycine synthase | glycine + (6S)-5,6,7,8-tetrahydrofolate + NAD(+) <-> NADH(2-) + CO(2) + NH4(+) + (6R)-5,10-methylenetetrahydrofolate | intracellular | 1.4.4.2, 1.8.1.4, 2.1.2.10 | MetaCyc_GHD1_892_MONOMER | -
Formate:NAD+ oxidoreductase | formate + NAD(+) <-> NADH(2-) + CO(2) | intracellular | 1.2.1.2 | Calni_0318 or Calni_1870 | -
(S)-malate:NAD+ oxidoreductase | H(+) + NADH(2-) + oxaloacetate <-> NAD(+) + (S)-malate | intracellular | 1.1.1.299, 1.1.1.37, 1.1.1.38 | Calni_0463 or MetaCyc_GHD1_472_MONOMER | -
Glycolate:NAD+ oxidoreductase | H(+) + NADH(2-) + glyoxylate <-> glycolate + NAD(+) | intracellular | 1.1.1.26, 1.1.1.29, 1.1.1.79 | Calni_1348 or Calni_1349 or MetaCyc_GHD1_209_MONOMER | -
Glycolate:oxygen 2-oxidoreductase | hydrogen peroxide + glyoxylate <-> glycolate + dioxygen | intracellular | 1.1.3.-, 1.1.3.15 | Calni_1348 or Calni_1349 | -
2-Phosphoglycolate phosphohydrolase | H2O + 2-phosphonatoglycolate(3-) <-> glycolate + phosphate | intracellular | 3.1.3.18 | Calni_0750 or Calni_0781 | -
glycolate:NADP+ oxidoreductase | H(+) + NADPH + glyoxylate <-> glycolate + NADP(+) | intracellular | 1.1.1.26, 1.1.1.79 | Calni_1348 or Calni_1349 | -
glycolate:acceptor 2-oxidoreductase | AH2 + glyoxylate <-> glycolate + an oxidized electron acceptor | intracellular | 1.1.99.14 | Calni_1348 or Calni_1349 | -
hydrogen-peroxide:hydrogen-peroxide oxidoreductase | 2 H2O + dioxygen <-> 2 hydrogen peroxide | intracellular | 1.11.1.21, 1.11.1.6 | MetaCyc_GHD1_903_MONOMER | -
5,10-Methylenetetrahydrofolate:glycine hydroxymethyltransferase | (6R)-5,10-methylenetetrahydrofolate + H2O + glycine <-> L-serine + (6S)-5,6,7,8-tetrahydrofolate | intracellular | 2.1.2.1 | Calni_0592 or MetaCyc_GHD1_602_MONOMER | -
L-Serine:glyoxylate aminotransferase | L-serine + glyoxylate <-> glycine + 3-hydroxypyruvate | intracellular | 2.6.1.45 | Calni_0592 | -
10-Formyltetrahydrofolate amidohydrolase | H2O + 10-formyltetrahydrofolate(2-) <-> H(+) + formate + (6S)-5,6,7,8-tetrahydrofolate | intracellular | 3.5.1.10 | - | -
ATP:(R)-glycerate 3-phosphotransferase | H(+) + 3-phospho-D-glycerate + ADP <-> D-glycerate + ATP | intracellular | 2.7.1.31 | Calni_0420 or MetaCyc_GHD1_429_MONOMER | -
(R)-Methylmalonyl-CoA CoA-carbonylmutase | succinyl-CoA(5-) <-> (R)-methylmalonyl-CoA(5-) | intracellular | 5.4.99.2 | Calni_0567 | -
Methylmalonyl-CoA epimerase | (R)-methylmalonyl-CoA(5-) <-> (S)-methylmalonyl-CoA(5-) | intracellular | 5.1.99.1 | Calni_1046 | -
Propanoyl-CoA:carbon-dioxide ligase (ADP-forming) | H(+) + (S)-methylmalonyl-CoA(5-) + ADP + phosphate <-> ATP + bicarbonate + propionyl-CoA(4-) | intracellular | 6.4.1.3 | Calni_0564 | -
(3R)-3-Hydroxybutanoyl-CoA hydro-lyase | H2O + crotonoyl-CoA(4-) <-> (R)-3-hydroxybutanoyl-CoA(4-) | intracellular | 1.1.1.36, 4.2.1.55 | Calni_0342 or MetaCyc_GHD1_347_MONOMER | -
(2S)-ethylmalonyl-CoA epimerase | (2S)-ethylmalonyl-CoA <-> (S)-ethylmalonyl-CoA | intracellular | 5.1.99.1 | Calni_1046 | -